Cardiolipin Biosynthesis CL(8:0/i-14:0/18:0/a-21:0) (SMP0497110)

Organism: Mus musculus
Category: Metabolite Pathway / Metabolic

Reactions among these elements
1. Dihydroxyacetone phosphate + NADH => Glycerol 3-phosphate + NAD; catalyst: Glycerol-3-phosphate dehydrogenase [NAD(+)], cytoplasmic (Gpd1)
2. Octanoyl-CoA + Glycerol 3-phosphate => Coenzyme A + LysoPA(8:0/0:0); catalyst: Glycerol-3-phosphate acyltransferase (Gpam)
3. LysoPA(8:0/0:0) + Isotetradecanoyl-CoA => Coenzyme A + PA(8:0/i-14:0); catalyst: 1-Acyl-sn-glycerol-3-phosphate acyltransferase epsilon

Proteins
Glycerol-3-phosphate dehydrogenase [NAD(+)], cytoplasmic (Gpd1, P13707); Glycerol-3-phosphate dehydrogenase [NAD(+)], cytoplasmic (Gpd1, Q5DTS5); 1-Acyl-sn-glycerol-3-phosphate acyltransferase epsilon (Agpat5, Q9D1E8); 1-acyl-sn-glycerol-3-phosphate acyltransferase epsilon (Agpat5, Q8CGN6); Phosphatidate cytidylyltransferase 2 (Cds2, Q99L43); Phosphatidate cytidylyltransferase 2 (Cds2, Q6NSU1); CDP-diacylglycerol--glycerol-3-phosphate 3-phosphatidyltransferase, mitochondrial (Pgs1, Q8BHF7); CDP-diacylglycerol--glycerol-3-phosphate 3-phosphatidyltransferase, mitochondrial (Pgs1, Q8R4R7); Phosphatidylglycerophosphatase and protein-tyrosine phosphatase 1 (Ptpmt1, Q66GT5); Phosphatidylglycerophosphatase and protein-tyrosine phosphatase 1 (Ptpmt1, Q9D622); Glycerol-3-phosphate acyltransferase; Cardiolipin synthase

Genes in the diagram
Gpam, Crls1

Metabolites
Coenzyme A; Cytidine monophosphate; Cytidine triphosphate; Dihydroxyacetone phosphate; Glycerol 3-phosphate; Hydrogen Ion; Isotetradecanoyl-CoA; LysoPA(8:0/0:0); NAD; NADH; Octanoyl-CoA; PA(8:0/i-14:0); PG(16:0/16:0); Phosphate; Pyrophosphate; Water

Summary
Cardiolipin (CL) is an important component of the inner mitochondrial membrane where it constitutes about 20% of the total lipid composition. It is essential for the optimal function of numerous enzymes that are involved in mitochondrial energy metabolism (Wikipedia). Cardiolipin biosynthesis occurs mainly in the mitochondria, but there also exists an alternative synthesis route for CDP-diacylglycerol that takes place in the endoplasmic reticulum. This second route may supplement this pathway. All membrane-localized enzymes are coloured dark green in the image. First, dihydroxyacetone phosphate (or glycerone phosphate) from glycolysis is used by the cytosolic enzyme glycerol-3-phosphate dehydrogenase [NAD(+)] to synthesize sn-glycerol 3-phosphate. Second, the mitochondrial outer membrane enzyme glycerol-3-phosphate acyltransferase esterifies an acyl-group to the sn-1 position of sn-glycerol 3-phosphate to form 1-acyl-sn-glycerol 3-phosphate (lysophosphatidic acid or LPA). Third, the enzyme 1-acyl-sn-glycerol-3-phosphate acyltransferase converts LPA into phosphatidic acid (PA or 1,2-diacyl-sn-glycerol 3-phosphate) by esterifying an acyl-group to the sn-2 position of the glycerol backbone. PA is then transferred to the inner mitochondrial membrane to continue cardiolipin synthesis. Fourth, magnesium-dependent phosphatidate cytidylyltransferase catalyzes the conversion of PA into CDP-diacylglycerol. Fifth, CDP-diacylglycerol--glycerol-3-phosphate 3-phosphatidyltransferase synthesizes phosphatidylglycerophosphate (PGP). Sixth, phosphatidylglycerophosphatase and protein-tyrosine phosphatase dephosphorylates PGP to form phosphatidylglycerol (PG). Last, cardiolipin synthase catalyzes the synthesis of cardiolipin by transferring a phosphatidyl group from a second CDP-diacylglycerol to PG. It requires a divalent metal cation cofactor.

References
PMID 3027100, PMID 3755721, PMID 3015943, PMID 1721057, PMID 16682971, PMID 16141072